Fatty Acid Degradation in Staphylococcus lentus F1142
Subsystem of EMBL GEMs Staphylococcus lentus F1142, a genome-scale metabolic model of Staphylococcus lentus F1142. It holds 3 reactions and 2 genes.
The model file names no subsystems; reactions are grouped by the subsystem or pathway that their identifiers have in BiGG, VMH, KEGG or MetaCyc, so a group may be only a fragment of its pathway.

reaction | equation | compartment | EC | gene rule | PMID
Acyl-CoA dehydrogenase (butanoyl-CoA) | Crotonoyl-CoA + H+ + NADH -> Butanoyl-CoA + NAD+ | cytosol | 1.3.99.2 | WP_017000932.1 | -
Acyl-CoA dehydrogenase (hexanoyl-CoA) | H+ + Trans-Hex-2-enoyl-CoA + NADH -> Hexanoyl-CoA (n-C6:0CoA) + NAD+ | cytosol | 1.3.1.44 | WP_017000932.1 | -
Fatty acid  CoA ligase  tetradecanoate | ATP + CoA + Tetradecanoate (n-C14:0) -> AMP + Diphosphate + Tetradecanoyl-CoA (n-C14:0CoA) | cytosol | - | WP_016999625.1 | -

Genes: WP_017000932.1, WP_016999625.1